Path2Models BMID000000141537: Galactose metabolism
Organism: Penicillium chrysogenum (strain ATCC 28089 / DSM 1075 / Wisconsin 54-1255)
27 reactions and 27 genes.
The model assigns no subsystems; reactions are grouped by the KEGG pathway of their KEGG reaction, so a group may be only a fragment of its pathway. Arrows are two-way because the pipeline did not curate directions.

1. alpha-D-Glucose 1-phosphate 1,6-phosphomutase, EC 5.4.2.10, 5.4.2.2, 5.4.2.5, 5.4.2.6, 5.4.2.8
   alpha-D-glucose 6-phosphate(2-) <=> alpha-D-glucose 1-phosphate(2-)  (intracellular)
   Genes: Pc18g01390 or Pc20g04410

2. UTP:alpha-D-glucose-1-phosphate uridylyltransferase, EC 2.7.7.9
   H(+) + diphosphate(3-) + UDP-D-glucose(2-) <=> H(+) + UTP (3-) + alpha-D-glucose 1-phosphate(2-)  (intracellular)
   Genes: Pc21g12790

3. UDP-glucose:alpha-D-galactose-1-phosphate uridylyltransferase, EC 2.7.7.12
   alpha-D-galactose 1-phosphate(2-) + UDP-D-glucose(2-) <=> alpha-D-glucose 1-phosphate(2-) + UDP-alpha-D-galactose  (intracellular)
   Genes: Pc15g00140

4. UDP-glucose 4-epimerase, EC 5.1.3.2
   UDP-D-glucose(2-) <=> UDP-alpha-D-galactose  (intracellular)
   Genes: Pc20g06140 or Pc21g10370

5. UTP:alpha-D-galactose-1-phosphate uridylyltransferase, EC 2.7.7.10
   H(+) + diphosphate(3-) + UDP-alpha-D-galactose <=> H(+) + UTP (3-) + alpha-D-galactose 1-phosphate(2-)  (intracellular)
   Genes: Pc15g00140

6. ATP:D-galactose 1-phosphotransferase, EC 2.7.1.6
   H(+) + alpha-D-galactose 1-phosphate(2-) + ADP <=> ATP + D-galactopyranose  (intracellular)
   Genes: Pc13g10140

7. R03634, EC 3.2.1.22
   raffinose + D-galactopyranose <=> stachyose + H2O  (intracellular)
   Genes: Pc21g14820 or Pc21g20400

8. Stachyose fructohydrolase, EC 3.2.1.26
   stachyose + H2O <=> beta-D-fructofuranose + manninotriose  (intracellular)
   Genes: Pc12g04400 or Pc14g00310 or Pc16g05710 or Pc20g11430

9. R05549, EC 3.2.1.22
   melibiose + D-galactopyranose <=> manninotriose + H2O  (intracellular)
   Genes: Pc21g14820 or Pc21g20400

10. sucrose glucohydrolase, EC 3.2.1.10, 3.2.1.20, 3.2.1.26, 3.2.1.48
   sucrose + H2O <=> beta-D-fructofuranose + D-glucopyranose  (intracellular)
   Genes: Pc12g07810 or Pc20g09580 or Pc20g12650 or Pc21g13670 or Pc21g23200 or Pc22g12350

11. Raffinose fructohydrolase, EC 3.2.1.26
   H2O + raffinose <=> melibiose + beta-D-fructofuranose  (intracellular)
   Genes: Pc12g04400 or Pc14g00310 or Pc16g05710 or Pc20g11430

12. melibiose galactohydrolase, EC 3.2.1.20, 3.2.1.22
   melibiose + H2O <=> D-glucopyranose + D-galactopyranose  (intracellular)
   Genes: Pc21g14820 or Pc21g20400

13. Raffinose galactohydrolase, EC 3.2.1.22
   H2O + raffinose <=> sucrose + D-galactopyranose  (intracellular)
   Genes: Pc21g14820 or Pc21g20400

14. Galactosylglycerol galactohydrolase, EC 3.2.1.22
   H2O + 3-beta-D-galactosyl-sn-glycerol <=> alditol + D-galactopyranose  (intracellular)
   Genes: Pc21g14820 or Pc21g20400

15. Epimelibiose galactohydrolase, EC 3.2.1.22
   H2O + Epimelibiose <=> D-mannopyranose + D-galactopyranose  (intracellular)
   Genes: Pc21g14820 or Pc21g20400

16. Melibiitol galactohydrolase, EC 3.2.1.22
   H2O + 1-O-β-D-glucopyranosyl-D-mannitol <=> D-glucitol + D-galactopyranose  (intracellular)
   Genes: Pc21g14820 or Pc21g20400

17. 3-O-alpha-D-Galactosyl-1D-myo-inositol galactohydrolase, EC 3.2.1.22
   H2O + alpha-D-galactosyl-(1->3)-1D-myo-inositol <=> myo-inositol + D-galactopyranose  (intracellular)
   Genes: Pc21g14820 or Pc21g20400

18. Lactose galactohydrolase, EC 3.2.1.108, 3.2.1.23
   H2O + lactose <=> D-galactopyranose + alpha-D-glucose  (intracellular)
   Genes: Pc22g14540

19. ATP:alpha-D-glucose 6-phosphotransferase, EC 2.7.1.1, 2.7.1.2
   H(+) + alpha-D-glucose 6-phosphate(2-) + ADP <=> ATP + alpha-D-glucose  (intracellular)
   Genes: Pc20g13040 or Pc22g08480 or Pc22g23550

20. alpha-D-Glucose 6-phosphate phosphohydrolase, EC 3.1.3.9
   H2O + alpha-D-glucose 6-phosphate(2-) <=> phosphate + alpha-D-glucose  (intracellular)
   Genes: Pc20g13040 or Pc22g08480 or Pc22g23550

21. Galactan galactohydrolase, EC 3.2.1.23
   H2O + galactan <=> galactan + D-galactopyranose  (intracellular)
   Genes: Pc22g14540

22. D-Galactose:oxygen 6-oxidoreductase, EC 1.1.3.9
   H2O + dioxygen + D-galactopyranose <=> H(+) + D-galactonate + hydrogen peroxide  (intracellular)
   Genes: Pc21g18600 or Pc21g23150

23. D-Galactonate hydro-lyase, EC 4.2.1.6
   D-galactonate <=> 2-dehydro-3-deoxy-D-galactonate + H2O  (intracellular)
   Genes: Pc12g13310

24. UTP:D-Tagatose 6-phosphate 1-phosphotransferase, EC 2.7.1.11
   2 H(+) + D-tagatose 1,6-bisphosphate + UDP <=> UTP (3-) + D-tagatofuranose 6-phosphate(2-)  (intracellular)
   Genes: Pc12g13500

25. ATP:D-tagatose-6-phosphate 1-phosphotransferase, EC 2.7.1.11, 2.7.1.144, 2.7.1.145, 2.7.1.56
   H(+) + D-tagatose 1,6-bisphosphate + ADP <=> ATP + D-tagatofuranose 6-phosphate(2-)  (intracellular)
   Genes: Pc12g13500

26. CTP:D-Tagatose 6-phosphate 1-phosphotransferase, EC 2.7.1.11
   2 H(+) + D-tagatose 1,6-bisphosphate + CDP <=> CTP(3-) + D-tagatofuranose 6-phosphate(2-)  (intracellular)
   Genes: Pc12g13500

27. ITP:D-Tagatose 6-phosphate 1-phosphotransferase, EC 2.7.1.11
   2 H(+) + D-tagatose 1,6-bisphosphate + IDP <=> ITP(3-) + D-tagatofuranose 6-phosphate(2-)  (intracellular)
   Genes: Pc12g13500